AGORA2 Staphylococcus aureus M1407, a genome-scale metabolic model of Staphylococcus aureus M1407: subsystems with one or two reactions

Polycyclic aromatic hydrocarbon degradation
- 1-Hydroxy-2-naphthoate + 2 H+ + NADH + O2 → 1,2-Naphthalenediol + CO2 + H2O + NAD+ in the cytosol. Salicylate hydroxylase (EC 1.14.13.1), encoded by I895_RS05410.
- H+ + NADH + O2 + Salicylic acid, o-Hydroxybenzoic acid → Catechol + CO2 + H2O + NAD+ in the cytosol. salicylate,NADH:oxygen oxidoreductase (1-hydroxylating, decarboxylating) (EC 1.14.13.1), encoded by I895_RS05410.

Benzoate degradation
- 2-Hydroxymuconate ⇌ 4-Oxalocrotonate in the cytosol. 4-oxalocrotonate tautomerase (EC 5.3.2.6), encoded by I895_RS13650.

Vitamin B6 metabolism
- H2O + O-Phospho-4-hydroxy-L-threonine → 4-Hydroxy-L-threonine + phosphate in the cytosol. 4-Hydroxy-L-threonine synthase (EC 4.2.3.1), encoded by I895_RS13490.
- Glyceraldehyde 3-phosphate + L-glutamine + D-ribulose 5-phosphate(2-) → L-glutamate + 3 H2O + H+ + phosphate + Pyridoxal 5-phosphate in the cytosol. Pyridoxine biosynthesis glutamine amidotransferase (EC 2.4.2.-), encoded by I895_RS09845 or I895_RS09840.

Aminobenzoate degradation
- 4-nitrophenyl phosphate(2-) + H2O → H+ + phosphate + 4-Hydroxynitrobenzene, p-Nitrophenol in the cytosol. 4-Nitrophenyl phosphate phosphohydrolase (EC 3.1.3.1, 3.1.3.2, 3.1.3.41), encoded by I895_RS06980.
- Benzamide + H2O → benzoate + Ammonium in the cytosol. Acylamide aminohydrolase (EC 3.5.1.4), encoded by I895_RS04065.

Methane metabolism
- formaldehyde + D-ribulose 5-phosphate(2-) ⇌ D-arabino-6-Phospho-hex-3-ulose in the cytosol. D-arabino-3-Hexulose 6-phosphate formaldehyde-lyase (EC 4.1.2.43), encoded by I895_RS10090.
- D-arabino-6-Phospho-hex-3-ulose ⇌ D-Fructose 6-phosphate in the cytosol. 6-phospho-3-hexuloisomerase (EC 5.3.1.27), encoded by I895_RS10095.

Oxidative phosphorylation
- 4 H+ [cytosol] + 0.5 O2 [cytosol] + Ubiquinol-8 [cytosol] → H2O [cytosol] + 4 H+ [extracellular space] + Ubiquinone-8 [cytosol]. Cytochrome Cbb3 oxidase (Ubiquinol) (EC 1.10.3.10), encoded by 1303786.3.1625_10.peg or 1303786.3.1626_9.peg or 1303786.3.1627_11.peg or 1303786.3.1628_12.peg.
- H2O + Diphosphate → H+ + 2 phosphate in the cytosol. Inorganic Diphosphatase (EC 3.6.1.1), encoded by I895_RS16890.

tRNA Charging
- L-Glutamyl-tRNA(Glu) + H+ + NADPH → L-Glutamate 1-semialdehyde + NADP+ + tRNA (Glu) in the cytosol. glutamyl-tRNA reductase (EC 1.2.1.70), encoded by I895_RS15485.
- ATP + L-glutamate + tRNA (Glu) → AMP + L-Glutamyl-tRNA(Glu) + Diphosphate in the cytosol. Glutamyl-tRNA synthetase (EC 6.1.1.17), encoded by I895_RS09885.

Tetrahydrobiopterin metabolism
- GTP + H2O → 7,8-dihydroneopterin 3-triphosphate(4-) + Formate + H+ in the cytosol. GTP Cyclohydrolase I (EC 3.5.4.16), encoded by 1303786.3.1216_2.peg.

Miscellaneous
- CO2 + H2O ⇌ H+ + Bicarbonate in the cytosol. Carboxylic Acid Dissociation (EC 4.2.1.1), no gene assigned.

Selenoamino acid metabolism
- H2O + selenomethionine ⇌ 2-Oxobutanoate + Methaneselenol + Ammonium in the cytosol. Cystathionine Gamma-Lyase (EC 4.4.1.1), encoded by 1303786.3.1110.peg.

Biosynthesis of siderophore group nonribosomal peptides
- H2O + Isochorismate → 2,3-Dihydro-2,3-dihydroxybenzoate + Pyruvate in the cytosol. isochorismatase (EC 3.3.2.1), encoded by I895_RS07070.

Nitrogen metabolism
- NADH + 2 Nitric oxide + 2 O2 → H+ + NAD+ + 2 Nitrate in the cytosol. nitric oxide dioxygenase (EC 1.14.12.17), encoded by 1303786.3.914_88.peg.
- NADPH + 2 Nitric oxide + 2 O2 → H+ + NADP+ + 2 Nitrate in the cytosol. nitric oxide dioxygenase (EC 1.14.12.17), encoded by 1303786.3.914_88.peg.

Lipoate metabolism
- ATP + Lipoate ⇌ lipoyl-AMP(1-) + Diphosphate in the cytosol. RE1944 (EC 2.3.1.65), encoded by I895_RS08945 or I895_RS11980.

Sulfur metabolism
- 5 H+ + 3 NADPH + Sulfite → 3 H2O + Hydrogen sulfide + 3 NADP+ in the cytosol. sulfite reductase (NADPH2) (EC 1.8.1.2), encoded by 1303786.3.589_15.peg.
- H+ + NADPH + Oxidized thioredoxin ⇌ NADP+ + Reduced thioredoxin in the cytosol. Thioredoxin reductase (EC 1.8.1.9), encoded by I895_RS05745 or I895_RS11050 or I895_RS14215.

Others
- H2O + Peptide-L-methionine + Oxidized thioredoxin ⇌ Peptide-L-methionine (R)-S-oxide + Reduced thioredoxin in the cytosol. Peptide-methionine thioredoxin-disulfide S-oxidoreductase, encoded by I895_RS13950.